Propanoate metabolism in Myxococcus xanthus DK 1622
Subsystem of KBase model GCF_000012685.1, a genome-scale metabolic model of Myxococcus xanthus DK 1622. It holds 6 reactions and 3 genes.
The model file names no subsystems; reactions are grouped by the subsystem or pathway that their identifiers have in BiGG, VMH, KEGG or MetaCyc, so a group may be only a fragment of its pathway.

1. 2-Methyl-3-oxopropanoate:NAD+ oxidoreductase (CoA-propanoylating), EC 1.2.1.27
   NAD + CoA + 3-Oxo-2-methylpropanoate <=> NADH + CO2 + Propionyl-CoA  (cytosol)
   Genes: MXAN_RS00605

2. propanoyl-CoA:oxaloacetate C-propanoyltransferase (thioester-hydrolysing, 1-carboxyethyl-forming), EC 2.3.3.5, 4.1.3.31
   H2O + Oxaloacetate + Propionyl-CoA => CoA + H+ + 2-Methylcitrate  (cytosol)
   Genes: MXAN_RS01980

3. Propanoate:CoA ligase (ADP-forming), EC 6.2.1.13
   ATP + CoA + Propionate <=> ADP + Phosphate + Propionyl-CoA  (cytosol)
   Genes: acs and acs

4. ATP:propanoate adenylyltransferase, EC 6.2.1.1, 6.2.1.17
   PPi + Propionyladenylate => ATP + Propionate  (cytosol)
   Genes: acs and acs

5. Propionyladenylate:CoA propionyltransferase, EC 6.2.1.1, 6.2.1.17
   CoA + Propionyladenylate => AMP + H+ + Propionyl-CoA  (cytosol)
   Genes: acs and acs

6. (S)-methylmalonyl-CoA carboxy-lyase (propanoyl-CoA-forming), EC 4.1.1.41, 4.1.1.94, 7.2.4.3
   H+ + D-methylmalonyl-CoA => CO2 + Propionyl-CoA  (cytosol)